MetaCyc:UMP biosynthesis I in an organism or community that the file does not name
Subsystem of Model Exported from COBRA Toolbox (emilpaulitz/PCM), a genome-scale metabolic model of an organism or community that the file does not name. It holds 3 reactions and 4 genes.

- H2O, water + 2 Adenosine 5-triphosphate + Glutamine + Bicarbonate -> 2 Adenosine 5-diphosphate + Orthophosphate + Glutamate + 2 H+, proton + Carbamoyl phosphate in the chloroplast. CBP synthase (EC 6.3.5.5), encoded by lcl_OU466857.2_prot_CAH2034399.1_853 and lcl_OU466861.1_prot_CAH2066394.1_2186.
- Diphosphate, Pyrophosphate + Orotidine 5'-phosphate <-> 2 H+, proton + 5-Phosphoribosyl 1-pyrophosphate + Orotate in the chloroplast. orotidine-5'-phosphate:diphosphate phospho-alpha-D-ribosyl-transferase (EC 2.4.2.10), encoded by Potri.003G198500 or Potri.001G026300. Evidence and GPR from Uniprot or BRENDA
- Orotidine 5'-phosphate -> CO2, carbon dioxide + 2 H+, proton + Uridine 5-phosphate in the chloroplast. orotidine-5'-phosphate carboxy-lyase (UMP-forming) (EC 4.1.1.23), encoded by Potri.003G198500 or Potri.001G026300. Evidence and GPR from Uniprot or BRENDA